AGORA2 Salmonella enterica subsp enterica serovar Agona str 24 H 04: Thiamine metabolism
Organism: Salmonella enterica subsp enterica serovar Agona str 24 H 04
15 reactions and 23 genes.

reaction | equation | compartment | EC | gene rule | PMID
AHMMPS: 4-amino-5-hydroxymethyl-2-methylpyrimidine synthetase | 5-amino-1-(5-phospho-D-ribosyl)imidazole + Water -> 4-Amino-5-hydroxymethyl-2-methylpyrimidine + glycolaldehyde + 0.5 O2 + hydrogenphosphate | cytosol | - | SA24_RS28465 | -
HMPK1: hydroxymethylpyrimidine kinase (ATP) | 4-Amino-5-hydroxymethyl-2-methylpyrimidine + ATP -> 4-Amino-2-methyl-5-phosphomethylpyrimidine + ADP + proton | cytosol | 2.7.1.49 | SA24_RS21890 | -
PMPK: phosphomethylpyrimidine kinase | 4-Amino-2-methyl-5-phosphomethylpyrimidine + ATP -> 2-Methyl-4-amino-5-hydroxymethylpyrimidine diphosphate + ADP | cytosol | 2.7.4.7 | 1265660.3.3279_18.peg | -
TMPPP: thiamine-phosphate diphosphorylase | 2-Methyl-4-amino-5-hydroxymethylpyrimidine diphosphate + 4-Methyl-5-(2-phosphoethyl)-thiazole + proton -> Diphosphate + Thiamin monophosphate | cytosol | 2.5.1.3 | SA24_RS28470 | -
THMP: Thiamin Phosphatase | Water + Thiamin monophosphate -> hydrogenphosphate + Thiamin | cytosol | 3.1.3.1, 3.1.3.100, 3.1.3.2 | WP_000830109.1 | -
TMK: thiamine kinase | ATP + Thiamin -> ADP + proton + Thiamin monophosphate | cytosol | 2.7.1.89 | (SA24_RS21110 or WP_001257320.1) or WP_001030540.1 | -
TMPK: thiamine-phosphate kinase | ATP + Thiamin monophosphate -> ADP + Thiamine diphosphate | cytosol | 2.7.4.16 | SA24_RS10495 or WP_000752134.1 | -
TMPPP_1: Thiamine-phosphate diphosphorylase | 2-Methyl-4-amino-5-hydroxymethylpyrimidine diphosphate + 4-Methyl-5-[2-(phosphonooxy)ethyl]-1,3-thiazole-2-carboxylate + 2 proton <-> Carbon dioxide + Diphosphate + Thiamin monophosphate | cytosol | - | 1265660.3.4760_5.peg | -
TMN: thiaminase | Water + Thiamin -> 4-Amino-5-hydroxymethyl-2-methylpyrimidine + 4-Methyl-5-(2-hydroxyethyl)-thiazole + proton | cytosol | 3.5.99.2 | SA24_RS28055 or WP_001237059.1 | -
HETZK: hydroxyethylthiazole kinase | 4-Methyl-5-(2-hydroxyethyl)-thiazole + ATP -> 4-Methyl-5-(2-phosphoethyl)-thiazole + ADP + proton | cytosol | 2.7.1.50 | WP_001182167.1 or SA24_RS21885 | -
AMPMS2: 4-amino-2-methyl-5-phosphomethylpyrimidine synthetase | 5-amino-1-(5-phospho-D-ribosyl)imidazole + Water + Nicotinamide adenine dinucleotide -> 4-Amino-2-methyl-5-phosphomethylpyrimidine + 2 Formate + 3 proton + Nicotinamide adenine dinucleotide - reduced | cytosol | - | - | -
AMPMS3: 4-amino-2-methyl-5-phosphomethylpyrimidine synthetase | 5-amino-1-(5-phospho-D-ribosyl)imidazole + S-Adenosyl-L-methionine -> 4-Amino-2-methyl-5-phosphomethylpyrimidine + carbon monoxide + 5-Deoxyadenosine + Formate + 2 proton + L-methionine | cytosol | - | 1265660.3.4759_16.peg | -
THII: tRNA uracil 4-sulfurtransferase | Adenylyl-[ThiS protein] + S-sulfanylcysteine-[IscS protein] + Nicotinamide adenine dinucleotide phosphate - reduced <-> AMP + HS-[IscS protein] + Nicotinamide adenine dinucleotide phosphate + Thiocarboxy-[ThiS protein] | cytosol | - | 1265660.3.742_21.peg | -
DXYTST: Thiazole synthase | 1-deoxy-D-xylulose 5-phosphate + Iminoglycine + Thiocarboxy-[ThiS protein] <-> 2-[(2R,5Z)-2-Carboxy-4-methylthiazol-5(2H)-ylidene]ethyl phosphate + 2 Water + proton + [ThiS protein] | cytosol | - | 1265660.3.4763.peg | -
THZPSN: thiazole phosphate synthesis | ATP + L-cysteine + 1-deoxy-D-xylulose 5-phosphate + L-tyrosine -> 4-Hydroxy-benzyl alcohol + 4-Methyl-5-(2-phosphoethyl)-thiazole + L-alanine + AMP + Carbon dioxide + Water + proton + Diphosphate | cytosol | - | WP_000143862.1 and unknown genes and SA24_RS28475 and (SA24_RS28480 or WP_001166842.1) and SA24_RS28485 | -

Genes: SA24_RS28465, 1265660.3.4759_16.peg, 1265660.3.4763.peg, WP_001182167.1, SA24_RS21885, SA24_RS21890, 1265660.3.3279_18.peg, 1265660.3.742_21.peg, WP_000830109.1, WP_000143862.1, SA24_RS28475, SA24_RS28480, WP_001166842.1, SA24_RS28485, SA24_RS21110, WP_001257320.1, WP_001030540.1, SA24_RS28055, WP_001237059.1, SA24_RS10495, WP_000752134.1, SA24_RS28470, 1265660.3.4760_5.peg